ModelinRefCondition_adcobhex_c (bgoli/cbmpy-dev): Starch and sucrose metabolism
Organism: an organism or community that the file does not name
3 reactions.
The model file names no subsystems; reactions are grouped by the subsystem or pathway that their identifiers have in BiGG, VMH, KEGG or MetaCyc, so a group may be only a fragment of its pathway.

reaction | equation | compartment | EC | gene rule | PMID
glucosylglycerol-phosphate synthase | Glycerol 3-phosphate + ADPglucose -> ADP + H+ + 2-(beta-D-Glucosyl)-sn-glycerol 3-phosphate | cytosol | 2.4.1.213 | - | -
glucosylglycerol 3-phosphatase | H2O + 2-(beta-D-Glucosyl)-sn-glycerol 3-phosphate -> Phosphate + 2-(beta-D-Glucosyl)-sn-glycerol | cytosol | 3.1.3.69 | - | -
alpha-glucosidase | H2O + Maltose -> 2 D-Glucose | cytosol | 3.2.1.20 | - | -